blankName (MetNetComp/sbml2escher): Fatty acid biosynthesis (even-chain)
Organism: Homo sapiens
32 reactions and 6 genes.

1. Acyl-[acyl-carrier-protein]:malonyl-[acyl-carrier-protein] C-acyltransferase (decarboxylating), EC 2.3.1.85, 2.3.1.179
   acetyl-[ACP] + H+ + malonyl-[ACP] => [ACP] + acetoacetyl-[ACP] + CO2  (cytosol)
   Genes: OXSM or FASN
   Evidence: PMID 11750882, 4452359, 6137188, 7567999, 7834997, 8962082

2. (3R)-3-hydroxybutanoyl-[acyl-carrier protein]:NADP+ oxidoreductase, EC 2.3.1.85, 2.3.1.86, 1.1.1.100
   acetoacetyl-[ACP] + H+ + NADPH => (R)-3-hydroxybutanoyl-[ACP] + NADP+  (cytosol)
   Genes: FASN
   Evidence: PMID 11750882, 4452359, 6137188, 7567999, 7834997, 8962082

3. (3R)-3-hydroxybutanoyl-[acyl-carrier-protein] hydro-lyase, EC 2.3.1.85, 4.2.1.59
   (R)-3-hydroxybutanoyl-[ACP] => but-2-enoyl-[ACP] + H2O  (cytosol)
   Genes: FASN
   Evidence: PMID 6137188, 8962082

4. butyryl-[acp]:NADP+ trans-2-oxidoreductase, EC 2.1.3.85, 1.3.1.39
   but-2-enoyl-[ACP] + H+ + NADPH => butyryl-[ACP] + NADP+  (cytosol)
   Genes: PECR or MECR or FASN

5. butyryl-[acyl-carrier protein]:malonyl-[acyl-carrier-protein] C-acyltransferase (decarboxylating), EC 2.3.1.85, 2.3.1.41, 2.3.1.179
   butyryl-[ACP] + H+ + malonyl-[ACP] => [ACP] + 3-oxohexanoyl-[ACP] + CO2  (cytosol)
   Genes: OXSM or FASN
   Evidence: PMID 11750882, 4452359, 6137188, 7567999, 7834997, 8962082

6. (3R)-3-hydroxyhexanoyl-[acyl-carrier-protein]:NADP+ oxidoreductase, EC 2.3.1.85, 2.3.1.86, 1.1.1.100
   3-oxohexanoyl-[ACP] + H+ + NADPH => D-3-hydroxyhexanoyl-[ACP] + NADP+  (cytosol)
   Genes: FASN
   Evidence: PMID 11750882, 4452359, 6137188, 7567999, 7834997, 8962082

7. (3R)-3-hydroxybutanoyl-[acyl-carrier-protein] hydro-lyase, EC 2.3.1.85, 4.2.1.59
   D-3-hydroxyhexanoyl-[ACP] => (2E)-hexenoyl-[ACP] + H2O  (cytosol)
   Genes: FASN
   Evidence: PMID 7567999

8. hexanoyl-[acp]:NADP+ trans-2-oxidoreductase, EC 2.3.1.85, 1.3.1.39
   (2E)-hexenoyl-[ACP] + H+ + NADPH => hexanoyl-[ACP] + NADP+  (cytosol)
   Genes: FASN
   Evidence: PMID 7567999

9. hexanoyl-[acyl-carrier protein]:malonyl-[acyl-carrier-protein] C-acyltransferase (decarboxylating), EC 2.3.1.85, 2.3.1.41, 2.3.1.179
   H+ + hexanoyl-[ACP] + malonyl-[ACP] => [ACP] + 3-oxooctanoyl-[ACP] + CO2  (cytosol)
   Genes: OXSM or FASN
   Evidence: PMID 11750882, 4452359, 6137188, 7567999, 7834997, 8962082

10. (3R)-3-hydroxyoctanoyl-[acyl-carrier-protein]:NADP+ oxidoreductase, EC 2.3.1.85, 2.3.1.86, 1.1.1.100
   3-oxooctanoyl-[ACP] + H+ + NADPH => (R)-3-hydroxyoctanoyl-[ACP] + NADP+  (cytosol)
   Genes: FASN
   Evidence: PMID 11750882, 4452359, 6137188, 7567999, 7834997, 8962082

11. (3R)-3-hydroxyoctanoyl-[acyl-carrier-protein] hydro-lyase, EC 2.3.1.85, 4.2.1.59
   (R)-3-hydroxyoctanoyl-[ACP] => (2E)-octenoyl-[ACP] + H2O  (cytosol)
   Genes: FASN
   Evidence: PMID 7567999

12. octanoyl-[acp]:NADP+ trans-2-oxidoreductase, EC 2.3.1.85, 1.3.1.39
   (2E)-octenoyl-[ACP] + H+ + NADPH => NADP+ + octanoyl-[ACP]  (cytosol)
   Genes: FASN
   Evidence: PMID 7567999

13. Octanoyl-[acyl-carrier protein]:malonyl-[acyl-carrier-protein] C-acyltransferase (decarboxylating), EC 2.3.1.85, 2.3.1.41, 2.3.1.179
   H+ + malonyl-[ACP] + octanoyl-[ACP] => [ACP] + 3-oxodecanoyl-[ACP] + CO2  (cytosol)
   Genes: OXSM or FASN
   Evidence: PMID 11750882, 4452359, 6137188, 7567999, 7834997, 8962082

14. (3R)-3-hydroxydecanoyl-[acyl-carrier-protein]:NADP+ oxidoreductase, EC 2.3.1.85, 2.3.1.86, 1.1.1.100
   3-oxodecanoyl-[ACP] + H+ + NADPH => (R)-3-hydroxydecanoyl-[ACP] + NADP+  (cytosol)
   Genes: FASN
   Evidence: PMID 11750882, 4452359, 6137188, 7567999, 7834997, 8962082

15. (3R)-3-hydroxydecanoyl-[acyl-carrier-protein] hydro-lyase, EC 2.3.1.85, 4.2.1.59
   (R)-3-hydroxydecanoyl-[ACP] => (2E)-decenoyl-[ACP] + H2O  (cytosol)
   Genes: FASN
   Evidence: PMID 7567999

16. decanoyl-[acp]:NADP+ trans-2-oxidoreductase, EC 2.3.1.85, 1.3.1.39
   (2E)-decenoyl-[ACP] + H+ + NADPH => decanoyl-[ACP] + NADP+  (cytosol)
   Genes: FASN
   Evidence: PMID 7567999

17. Decanoyl-[acyl-carrier protein]:malonyl-[acyl-carrier-protein] C-acyltransferase (decarboxylating), EC 2.3.1.85, 2.3.1.41, 2.3.1.179
   decanoyl-[ACP] + H+ + malonyl-[ACP] => [ACP] + 3-oxododecanoyl-[ACP] + CO2  (cytosol)
   Genes: OXSM or FASN
   Evidence: PMID 11750882, 4452359, 6137188, 7567999, 7834997, 8962082

18. (3R)-3-hydroxydodecanoyl-[acyl-carrier-protein]:NADP+ oxidoreductase, EC 2.3.1.85, 2.3.1.86, 1.1.1.100
   3-oxododecanoyl-[ACP] + H+ + NADPH => D-3-hydroxydodecanoyl-[ACP] + NADP+  (cytosol)
   Genes: FASN
   Evidence: PMID 11750882, 4452359, 6137188, 7567999, 7834997, 8962082

19. (3R)-3-hydroxydodecanoyl-[acyl-carrier-protein] hydro-lyase, EC 2.3.1.85, 4.2.1.59
   D-3-hydroxydodecanoyl-[ACP] => (2E)-dodecenoyl-[ACP] + H2O  (cytosol)
   Genes: FASN
   Evidence: PMID 7567999

20. dodecanoyl-[acp]:NADP+ trans-2-oxidoreductase, EC 2.3.1.85, 1.3.1.39
   (2E)-dodecenoyl-[ACP] + H+ + NADPH => dodecanoyl-[ACP] + NADP+  (cytosol)
   Genes: FASN
   Evidence: PMID 7567999

21. dodecanoyl-[acyl-carrier-protein]:malonyl-[acyl-carrier-protein] C-acyltransferase (decarboxylating), EC 2.3.1.85, 2.3.1.41, 2.3.1.179
   dodecanoyl-[ACP] + H+ + malonyl-[ACP] => [ACP] + 3-oxotetradecanoyl-[ACP] + CO2  (cytosol)
   Genes: OXSM or FASN
   Evidence: PMID 11750882, 4452359, 6137188, 7567999, 7834997, 8962082

22. (3R)-3-hydroxytetradecanoyl-[acyl-carrier-protein]:NADP+ oxidoreductase, EC 2.3.1.85, 2.3.1.86, 1.1.1.100
   3-oxotetradecanoyl-[ACP] + H+ + NADPH <=> HMA + NADP+  (cytosol)
   Genes: FASN
   Evidence: PMID 11750882, 4452359, 6137188, 7567999, 7834997, 8962082

23. (3R)-3-hydroxytetradecanoyl-[acyl-carrier-protein] hydro-lyase, EC 2.3.1.85, 4.2.1.59
   HMA => (2E)-tetradecenoyl-[ACP] + H2O  (cytosol)
   Genes: FASN
   Evidence: PMID 7567999

24. tetradecanoyl-[acp]:NADP+ trans-2-oxidoreductase, EC 2.3.1.85, 1.3.1.39
   (2E)-tetradecenoyl-[ACP] + H+ + NADPH => NADP+ + tetradecanoyl-[ACP]  (cytosol)
   Genes: FASN
   Evidence: PMID 7567999

25. Tetradecanoyl-[acyl-carrier protein]:malonyl-[acyl-carrier-protein] C-acyltransferase (decarboxylating), EC 2.3.1.85, 2.3.1.41, 2.3.1.179
   H+ + malonyl-[ACP] + tetradecanoyl-[ACP] => [ACP] + 3-oxohexadecanoyl-[ACP] + CO2  (cytosol)
   Genes: OXSM or FASN
   Evidence: PMID 11750882, 4452359, 6137188, 7567999, 7834997, 8962082

26. (3R)-3-hydroxypalmitoyl-[acyl-carrier-protein]:NADP+ oxidoreductase, EC 2.3.1.85, 2.3.1.86, 1.1.1.100
   3-oxohexadecanoyl-[ACP] + H+ + NADPH => (R)-3-hydroxypalmitoyl-[ACP] + NADP+  (cytosol)
   Genes: FASN
   Evidence: PMID 11750882, 4452359, 6137188, 7567999, 7834997, 8962082

27. (3R)-3-hydroxypalmitoyl-[acyl-carrier-protein] hydro-lyase, EC 2.3.1.85, 4.2.1.59
   (R)-3-hydroxypalmitoyl-[ACP] => (2E)-hexadecenoyl-[ACP] + H2O  (cytosol)
   Genes: FASN
   Evidence: PMID 7567999

28. hexadecanoyl-[acp]:NADP+ trans-2-oxidoreductase, EC 2.3.1.85, 1.3.1.39
   (2E)-hexadecenoyl-[ACP] + H+ + NADPH => hexadecanoyl-[ACP] + NADP+  (cytosol)
   Genes: FASN
   Evidence: PMID 7567999

29. acetyl-CoA:carbon-dioxide ligase (ADP-forming), EC 6.4.1.2
   acetyl-CoA + carboxybiotin-carboxyl-carrier => malonyl-CoA + apoC-lys_btn  (mitochondria)
   Genes: ACACB
   Evidence: PMID 10677481, 16721829, 17126822, 235695, 24055, 6116153, 6116159, 6116163, 6138355, 7732023, 9099716

30. MAR20112, EC 6.4.1.2
   ATP + HCO3- + apoC-lys_btn => ADP + carboxybiotin-carboxyl-carrier + H+ + Pi  (mitochondria)
   Genes: ACACB
   Evidence: PMID 10677481, 16721829, 17126822, 235695, 24055, 6116153, 6116159, 6116163, 6138355, 7732023, 9099716

31. biotin-carboxyl-carrier-protein:carbon-dioxide ligase (ADP-forming), EC 6.3.4.14
   apoC-lys_btn + ATP + HCO3- => ADP + carboxybiotin-carboxyl-carrier + H+ + Pi  (cytosol)
   Genes: ACACA

32. carboxybiotin-carboxyl-carrier-protein:acetyl-CoA carboxytransferase, EC 6.4.1.2
   acetyl-CoA + carboxybiotin-carboxyl-carrier => apoC-lys_btn + malonyl-CoA  (cytosol)
   Genes: ACACA

Genes: OXSM, FASN, PECR, MECR, ACACB, ACACA